1343071.3 (emmamglass/ProbioticsAndWomensHealth): One carbon pool by folate
Organism: Acinetobacter nosocomialis M2
15 reactions and 16 genes.
The model file names no subsystems; reactions are grouped by the subsystem or pathway that their identifiers have in BiGG, VMH, KEGG or MetaCyc, so a group may be only a fragment of its pathway.
The model names genes by KEGG entries, such as lpil:LIP_0154. These are probably homologs, not this organism's own genes.

reaction | equation | compartment | EC | gene rule | PMID
5-Formyltetrahydrofolate Cyclo-Ligase | 5-Formyltetrahydrofolate + ATP => ADP + Phosphate + 5-10-Methenyltetrahydrofolate | cytosol | 6.3.3.2 | lpil:LIP_0154 or ano:RR32_12955 | -
Methenyltetrahydrofolate Cyclohydrolase | H+ + 10-Formyltetrahydrofolate <=> 5-10-Methenyltetrahydrofolate + H2O | cytosol | 3.5.4.9 | acb:A1S_2674 | -
Methylenetetrahydrofolate Dehydrogenase (Nadp+) | NADPH + 5-10-Methenyltetrahydrofolate <=> NADP + 5-10-Methylenetetrahydrofolate | cytosol | 1.5.1.5 | acb:A1S_2674 | -
5-Methyltetrahydrofolate:Nad+ Oxidoreductase | NADH + H+ + 5-10-Methylenetetrahydrofolate <=> NAD + 5-Methyltetrahydrofolate | cytosol | 1.5.1.20 | abz:ABZJ_02730 or bbar:RHAL1_02630 or acd:AOLE_09250 | -
5,10-methylenetetrahydrofolate reductase (FADH)-(NADP) | NADPH + H+ + 5-10-Methylenetetrahydrofolate <=> NADP + 5-Methyltetrahydrofolate | cytosol | 1.5.1.20 | abz:ABZJ_02730 or bbar:RHAL1_02630 or acd:AOLE_09250 | -
N2-Formyl-N1-(5-phospho-D-ribosyl)glycinamide formyltransferase | 2 H+ + Tetrahydrofolate + N-Formyl-GAR <=> GAR + H2O + 5-10-Methenyltetrahydrofolate | cytosol | 2.1.2.2 | ano:RR32_04750 or ano:RR32_10560 | -
RXN-6321 | H+ + 5-Formyltetrahydrofolate => H2O + 5-10-Methenyltetrahydrofolate | cytosol | 2.1.2.10 | lne:FZC33_26180 | -
10-Formyltetrahydrofolate:L-methionyl-tRNA N-formyltransferase | 10-Formyltetrahydrofolate + L-Methionyl-tRNA <=> N-Formylmethionyl-tRNA + H+ + Tetrahydrofolate | cytosol | 2.1.2.9 | eat:EAT1b_2867 or tmr:Tmar_0918 or ano:RR32_00125 | -
5,6,7,8-Tetrahydrofolate:Nadp+ Oxidoreductase | Folate + 2 NADPH + 2 H+ <=> 2 NADP + Tetrahydrofolate | cytosol | 1.5.1.3 | pmo:Pmob_0026 or acb:A1S_0457 or this:HZT40_08735 | -
5,6,7,8-tetrahydrofolate:NADP+ oxidoreductase | NADP + Tetrahydrofolate <=> NADPH + H+ + Dihydrofolate | cytosol | 1.5.1.3 | pmo:Pmob_0026 or acb:A1S_0457 or this:HZT40_08735 | -
Dihydrofolate:NAD+ oxidoreductase | NAD + Dihydrofolate <=> NADH + H+ + Folate | cytosol | 1.5.1.3 | pmo:Pmob_0026 or acb:A1S_0457 or this:HZT40_08735 | -
5,6,7,8-Tetrahydrofolate:NAD+ oxidoreductase | 2 NAD + Tetrahydrofolate <=> 2 NADH + 2 H+ + Folate | cytosol | 1.5.1.3 | pmo:Pmob_0026 or acb:A1S_0457 or this:HZT40_08735 | -
Dihydrofolate:NADP+ oxidoreductase | NADP + Dihydrofolate <=> NADPH + H+ + Folate | cytosol | 1.5.1.3 | pmo:Pmob_0026 or acb:A1S_0457 or this:HZT40_08735 | -
5,6,7,8-Tetrahydrofolate:NAD+ oxidoreductase | NADH + H+ + Dihydrofolate <=> NAD + Tetrahydrofolate | cytosol | 1.5.1.3 | pmo:Pmob_0026 or acb:A1S_0457 or this:HZT40_08735 | -
Formate--Tetrahydrofolate Ligase | ATP + Formate + Tetrahydrofolate <=> ADP + Phosphate + 10-Formyltetrahydrofolate | cytosol | 6.3.4.3 | asac:ATHSA_0965 | -